One subsystem of iYL1228 strain model KP7362, a genome-scale metabolic model of Klebsiella pneumoniae strain KP7362: 5 reactions and 8 genes.

1. Methylglyoxal synthase, EC 4.2.3.3
   Dihydroxyacetone phosphate => Methylglyoxal + Phosphate  (cytosol)
   Genes: mgsA [KPN_00992]

2. Aldose reductase (methylglyoxal), EC 1.1.1, 1.1.1.-
   H+ + Methylglyoxal + Nicotinamide adenine dinucleotide phosphate - reduced => Acetol cytosol + Nicotinamide adenine dinucleotide phosphate  (cytosol)
   Genes: yeaE [KPN_01195] or yghZ [KPN_02741] or dkgB [KPN_00221] or dkgA [KPN_03432]

3. D-Lactaldehyde:NAD+ 1-oxidoreductase, EC 1.1.1.78, 1.1.1.79
   H+ + Methylglyoxal + Nicotinamide adenine dinucleotide - reduced => D-Lactaldehyde + Nicotinamide adenine dinucleotide  (cytosol)
   Genes: gldA [KPN_04241]

4. Lactoylglutathione lyase, EC 4.4.1.5
   Reduced glutathione + Methylglyoxal => (R)-S-Lactoylglutathione  (cytosol)
   Genes: gloA [KPN_01990]

5. Hydroxyacylglutathione hydrolase, EC 3.1.2.6
   H2O + (R)-S-Lactoylglutathione => Reduced glutathione + H+ + D-Lactate  (cytosol)
   Genes: gloB [KPN_00227]

Genes: yeaE, yghZ, dkgB, dkgA, gloB, gldA, gloA, mgsA

Subsystem: Methylglyoxal Metabolism